Pathway: Metabolic pathways - Mesocricetus auratus (golden hamster) (part 5 of 15)
KEGG pathway maua01100
Organism: Mesocricetus auratus (golden hamster) (Eukaryotes > Animals > Mammals > Rodents)
Projected from a reference pathway through KEGG orthologs, so not all of it need apply to this organism.

[Inositol phosphate metabolism, PI=> PIP2 => Ins(1,4,5)P3 => Ins(1,3,4,5)P4 (module M00130, complete in this genome)]
(3) 1-Phosphatidyl-D-myo-inositol 4,5-bisphosphate <=> D-myo-Inositol 1,4,5-trisphosphate. 1-Phosphatidyl-D-myo-inositol 4,5-bisphosphate + H2O <=> D-myo-Inositol 1,4,5-trisphosphate + 1,2-Diacyl-sn-glycerol (R03435, EC 3.1.4.11). Catalysed by phosphatidylinositol phospholipase C, gamma-1: Plcg1 (101824564); phosphatidylinositol phospholipase C, delta: Plcd3 (101823723), Plcd1 (101829109), Plcd4 (101832098); phosphatidylinositol phospholipase C, beta: Plcb1 (101830949), Plcb3 (101834401), Plcb4 (101834708), Plcb2 (101842030); phosphatidylinositol phospholipase C, gamma-2: Plcg2 (101831758); phosphatidylinositol phospholipase C, epsilon: Plce1 (101832834); phosphatidylinositol phospholipase C, zeta: Plcz1 (101829797); phosphatidylinositol phospholipase C, eta: Plch1 (101828294), Plch2 (101839143).
(4) D-myo-Inositol 1,4,5-trisphosphate <=> 1D-myo-Inositol 1,3,4,5-tetrakisphosphate. ATP + D-myo-Inositol 1,4,5-trisphosphate <=> ADP + 1D-myo-Inositol 1,3,4,5-tetrakisphosphate (R03433, EC 2.7.1.127). Catalysed by 1D-myo-inositol-triphosphate 3-kinase: Itpkc (101824042), Itpkb (101834744), Itpka (101834939).

[Inositol phosphate metabolism, Ins(1,3,4,5)P4 => Ins(1,3,4)P3 => myo-inositol (module M00131, complete in this genome)]
(1) 1D-myo-Inositol 1,3,4,5-tetrakisphosphate <=> 1D-myo-Inositol 1,3,4-trisphosphate. 1D-myo-Inositol 1,3,4,5-tetrakisphosphate + H2O <=> 1D-myo-Inositol 1,3,4-trisphosphate + Orthophosphate (R03430, EC 3.1.3.56). Catalysed by inositol polyphosphate 5-phosphatase INPP5A: Inpp5a (101830376); inositol polyphosphate 5-phosphatase INPP5J/K: Inpp5k (101826773), Inpp5j (101831742).
(2) 1D-myo-Inositol 1,3,4-trisphosphate <=> D-myo-Inositol 3,4-bisphosphate. 1D-myo-Inositol 1,3,4-trisphosphate + H2O <=> D-myo-Inositol 3,4-bisphosphate + Orthophosphate (R03427, EC 3.1.3.57). Catalysed by inositol polyphosphate 1-phosphatase: Inpp1 (101826407).
(3) D-myo-Inositol 3,4-bisphosphate <=> 1D-myo-Inositol 3-phosphate. D-myo-Inositol 3,4-bisphosphate + H2O <=> 1D-myo-Inositol 3-phosphate + Orthophosphate (R04372, EC 3.1.3.66). Catalysed by inositol polyphosphate-4-phosphatase: Inpp4a (101832286), Inpp4b (101837076).
(4) 1D-myo-Inositol 3-phosphate <=> myo-Inositol. 1D-myo-Inositol 3-phosphate + H2O <=> myo-Inositol + Orthophosphate (R01187, EC 3.1.3.25). Catalysed by myo-inositol-1(or 4)-monophosphatase: Impa2 (101829892), Impa1 (101841518).

[Glycosaminoglycan biosynthesis, linkage tetrasaccharide (module M00057, complete in this genome)]
(1) [Protein]-L-serine <=> (Xyl)1 (Ser)1. UDP-D-xylose + [Protein]-L-serine <=> UDP + G00154 (R05925, EC 2.4.2.26). Catalysed by protein xylosyltransferase: Xylt1 (101828287), Xylt2 (101844298).
(2) (Xyl)1 (Ser)1 <=> (Gal)1 (Xyl)1 (Ser)1. UDP-D-galactose + G00154 <=> UDP + G00155 (R05926, EC 2.4.1.133). Catalysed by xylosylprotein 4-beta-galactosyltransferase: B4galt7 (101831869).
(3) (Gal)1 (Xyl)1 (Ser)1 <=> (Gal)2 (Xyl)1 (Ser)1. UDP-D-galactose + G00155 <=> UDP + G00156 (R05927, EC 2.4.1.134). Catalysed by galactosylxylosylprotein 3-beta-galactosyltransferase: B3galt6 (101833181).
(4) (Gal)2 (Xyl)1 (Ser)1 <=> (Gal)2 (GlcA)1 (Xyl)1 (Ser)1. UDP-D-glucuronate + G00156 <=> UDP + G00157 (R05928, EC 2.4.1.135). Catalysed by galactosylgalactosylxylosylprotein 3-beta-glucuronosyltransferase 3: B3gat3 (121141157).

[Melatonin biosynthesis, animals, tryptophan => serotonin => melatonin (module M00037, complete in this genome)]
(1) L-Tryptophan <=> 5-Hydroxy-L-tryptophan. Tetrahydrobiopterin + L-Tryptophan + Oxygen <=> 5-Hydroxy-L-tryptophan + Dihydrobiopterin + H2O (R01814, EC 1.14.16.4). Catalysed by tryptophan 5-monooxygenase: Tph1 (101833802), Tph2 (101838885).
(2) 5-Hydroxy-L-tryptophan <=> Serotonin. 5-Hydroxy-L-tryptophan <=> Serotonin + CO2 (R02701, EC 4.1.1.28). Catalysed by aromatic-L-amino-acid/L-tryptophan decarboxylase: Ddc.
(3) Serotonin <=> N-Acetylserotonin. Acetyl-CoA + Serotonin <=> CoA + N-Acetylserotonin (R02911, EC 2.3.1.87). Catalysed by arylalkylamine N-acetyltransferase: Aanat (101834092).
(4) N-Acetylserotonin <=> Melatonin. S-Adenosyl-L-methionine + N-Acetylserotonin <=> S-Adenosyl-L-homocysteine + Melatonin (R03130, EC 2.1.1.4). Catalysed by acetylserotonin O-methyltransferase: Asmt (101839364).

[Histidine degradation, histidine => N-formiminoglutamate => glutamate (module M00045, complete in this genome)]
(1) L-Histidine <=> Urocanate. L-Histidine <=> Urocanate + Ammonia (R01168, EC 4.3.1.3). Catalysed by histidine ammonia-lyase: Hal (101831834).
(2) Urocanate <=> 4-Imidazolone-5-propanoate. 4-Imidazolone-5-propanoate <=> Urocanate + H2O (R02914, EC 4.2.1.49). Catalysed by urocanate hydratase: Uroc1 (101836353).
(3) 4-Imidazolone-5-propanoate <=> N-Formimino-L-glutamate. 4-Imidazolone-5-propanoate + H2O <=> N-Formimino-L-glutamate (R02288, EC 3.5.2.7). Catalysed by imidazolonepropionase: Amdhd1 (101832435).
(4) N-Formimino-L-glutamate <=> N-Formyl-L-glutamate. Reaction R02286. No gene is listed for this step.
(5) N-Formyl-L-glutamate <=> L-Glutamate. Reaction R00525. No gene is listed for this step.
- Alternative to steps 4-5: N-Formimino-L-glutamate <=> L-Glutamate. 5-Formiminotetrahydrofolate + L-Glutamate <=> Tetrahydrofolate + N-Formimino-L-glutamate (R02287, EC 2.1.2.5). Catalysed by glutamate formiminotransferase / formiminotetrahydrofolate cyclodeaminase: Ftcd (101839019).

[Glycine cleavage system (module M00621, complete in this genome)]
(1) Glycine + Lipoylprotein <=> [Protein]-S8-aminomethyldihydrolipoyllysine + CO2 (R03425, EC 1.4.4.2). Catalysed by glycine cleavage system P protein (glycine dehydrogenase): Gldc (101825783).
(2) [Protein]-S8-aminomethyldihydrolipoyllysine + Tetrahydrofolate <=> Dihydrolipoylprotein + 5,10-Methylenetetrahydrofolate + Ammonia (R04125, EC 2.1.2.10). Catalysed by glycine cleavage system T protein (aminomethyltransferase): Amt (101839922).
(3) Dihydrolipoylprotein <=> Lipoylprotein. Dihydrolipoylprotein + NAD+ <=> Lipoylprotein + NADH + H+ (R03815, EC 1.8.1.4). Catalysed by dihydrolipoyl dehydrogenase: Dld.
(4) From the substrate of step 2: Glycine + Tetrahydrofolate <=> Ammonia + 5,10-Methylenetetrahydrofolate. Glycine + Tetrahydrofolate + NAD+ <=> 5,10-Methylenetetrahydrofolate + Ammonia + CO2 + NADH + H+ (R01221, EC 1.4.1.27). Catalysed by glycine cleavage system P protein (glycine dehydrogenase): Gldc; dihydrolipoyl dehydrogenase: Dld; glycine cleavage system T protein (aminomethyltransferase): Amt; glycine cleavage system H protein: Gcsh (101830966).

[Galactose degradation, Leloir pathway, galactose => alpha-D-glucose-1P (module M00632, complete in this genome)]
(1) D-Galactose <=> alpha-D-Galactose (R10619, EC 5.1.3.3). Catalysed by aldose 1-epimerase: Galm (101841079).
(2) alpha-D-Galactose <=> alpha-D-Galactose 1-phosphate. ATP + alpha-D-Galactose <=> ADP + alpha-D-Galactose 1-phosphate (R01092, EC 2.7.1.6). Catalysed by galactokinase: Galk1 (101840359).
(3) alpha-D-Galactose 1-phosphate + UDP-glucose <=> UDP-alpha-D-galactose + D-Glucose 1-phosphate. UDP-glucose + alpha-D-Galactose 1-phosphate <=> D-Glucose 1-phosphate + UDP-alpha-D-galactose (R00955, EC 2.7.7.12). Catalysed by UDPglucose--hexose-1-phosphate uridylyltransferase: Galt (101839846).
(4) UDP-alpha-D-galactose <=> UDP-glucose. UDP-glucose <=> UDP-alpha-D-galactose (R00291, EC 5.1.3.2). Catalysed by UDP-glucose 4-epimerase: Gale (101841826).

[Sulfoglycolipids biosynthesis, ceramide/1-alkyl-2-acylglycerol => sulfatide/seminolipid (module M00067, complete in this genome)]
(1) N-Acylsphingosine <=> Galactosylceramide. UDP-alpha-D-galactose + N-Acylsphingosine <=> UDP + Galactosylceramide (R01500, EC 2.4.1.47). Catalysed by ceramide galactosyltransferase: Ugt8 (101840830).
(2) Galactosylceramide <=> Sulfatide. 3'-Phosphoadenylyl sulfate + Galactosylceramide <=> Adenosine 3',5'-bisphosphate + Sulfatide (R04017, EC 2.8.2.11). Catalysed by galactosylceramide sulfotransferase: Gal3st1 (101833740).
(3) New starting compound: 1-Alkyl-2-acylglycerol <=> Galactosyl-1-alkyl-2-acylglycerol. 1-Alkyl-2-acylglycerol + UDP-alpha-D-galactose <=> Galactosyl-1-alkyl-2-acylglycerol + UDP (R10804, EC 2.4.1.47). Catalysed by ceramide galactosyltransferase: Ugt8.
(4) Galactosyl-1-alkyl-2-acylglycerol <=> Seminolipid. 3'-Phosphoadenylyl sulfate + Galactosyl-1-alkyl-2-acylglycerol <=> Adenosine 3',5'-bisphosphate + Seminolipid (R10805, EC 2.8.2.11). Catalysed by galactosylceramide sulfotransferase: Gal3st1.

[Dermatan sulfate degradation (module M00076, complete in this genome)]
(1) Dermatan sulfate <=> (GalNAc)2 (GlcA)1 (LIdoA)1 (S)3. Reaction R07820. No gene is listed for this step.
(2) (GalNAc)2 (GlcA)1 (LIdoA)1 (S)3 <=> (GalNAc)2 (GlcA)1 (LIdoA)1 (S)2. G13041 + H2O <=> G13042 + Sulfate (R07821, EC 3.1.6.13). Catalysed by iduronate 2-sulfatase: Ids.
(3) (GalNAc)2 (GlcA)1 (LIdoA)1 (S)2 <=> (GalNAc)2 (GlcA)1 (S)2. G13042 + H2O <=> G12336 + L-Iduronic acid (R07822, EC 3.2.1.76). Catalysed by L-iduronidase: Idua.
(4) (GalNAc)2 (GlcA)1 (S)2 <=> (GalNAc)2 (GlcA)1 (S)1. G12336 + H2O <=> G13043 + Sulfate (R07823, EC 3.1.6.12). Catalysed by arylsulfatase B: Arsb (101825537).
(5) (GalNAc)2 (GlcA)1 (S)1 <=> DWA-2. G13043 + H2O <=> DWA-2 + N-Acetylgalactosamine (R07824, EC 3.2.1.35). Catalysed by hyaluronoglucosaminidase: 101822551, Hyal1 (101825933), Hyal2 (101830076), Hyal3 (101830789), Hyal4 (101833945), 101843883, Hyal5 (101844137), 121132787.

[Fatty acid biosynthesis, initiation (module M00082, complete in this genome)]
(1) Acetyl-CoA <=> Malonyl-CoA. ATP + Acetyl-CoA + HCO3- <=> ADP + Orthophosphate + Malonyl-CoA (R00742, EC 6.4.1.2). Catalysed by acetyl-CoA carboxylase / biotin carboxylase 2: Acacb (101823042); acetyl-CoA carboxylase / biotin carboxylase 1: Acaca (101829270).
(2) Malonyl-CoA <=> Malonyl-[acyl-carrier protein]. Malonyl-CoA + Acyl-carrier protein <=> CoA + Malonyl-[acyl-carrier protein] (R01626, EC 2.3.1.39, 2.3.1.85). Catalysed by [acyl-carrier-protein] S-malonyltransferase: Mcat (101823787); fatty acid synthase, animal type: Fasn.
(3) From the substrate of step 1: Acetyl-CoA <=> Acetyl-[acyl-carrier protein]. Acetyl-CoA + Acyl-carrier protein <=> CoA + Acetyl-[acyl-carrier protein] (R01624, EC 2.3.1.85). Catalysed by fatty acid synthase, animal type: Fasn.
(4) Acetyl-[acyl-carrier protein] + Malonyl-[acyl-carrier protein] <=> Acetoacetyl-[acp]. Reaction R04355 (Fasn, Oxsm), as in step 1 of module M00083.

[Triacylglycerol biosynthesis (module M00089, complete in this genome)]
(1) sn-Glycerol 3-phosphate <=> 1-Acyl-sn-glycerol 3-phosphate. sn-Glycerol 3-phosphate + Acyl-CoA <=> 1-Acyl-sn-glycerol 3-phosphate + CoA (R00851, EC 2.3.1.15). Catalysed by glycerol-3-phosphate O-acyltransferase 1/2: Gpat2 (101832783), Gpam (101836567); glycerol-3-phosphate O-acyltransferase 3/4: Gpat4 (101837759), Gpat3 (101840381).
(2) 1-Acyl-sn-glycerol 3-phosphate <=> Phosphatidate. Phosphatidate + CoA <=> 1-Acyl-sn-glycerol 3-phosphate + Acyl-CoA (R02241, EC 2.3.1.51). Catalysed by lysophosphatidate acyltransferase: Agpat1 (101832858), Agpat2 (101837369); lysocardiolipin and lysophospholipid acyltransferase: Lclat1 (101829890); lysophospholipid acyltransferase 1/2: Mboat2 (101829022), Mboat1 (101840516); lysophosphatidic acid acyltransferase / lysophosphatidylinositol acyltransferase: Agpat4 (101825374), Agpat3 (101830327); lysophosphatidiate acyltransferase: Agpat5 (101834926).
(3) Phosphatidate <=> 1,2-Diacyl-sn-glycerol. Phosphatidate + H2O <=> 1,2-Diacyl-sn-glycerol + Orthophosphate (R02239, EC 3.1.3.4). Catalysed by phospholipid phosphatase: Plpp1 (101843010), Plpp3 (101844552), Plpp2 (101844957); phosphatidate phosphatase LPIN: Lpin3 (101824022), Lpin2 (101827874), Lpin1 (101836410).
(4) 1,2-Diacyl-sn-glycerol <=> Triacylglycerol. Triacylglycerol + CoA <=> 1,2-Diacyl-sn-glycerol + Acyl-CoA (R02251, EC 2.3.1.20). Catalysed by diacylglycerol O-acyltransferase 1: Dgat1 (101839431); diacylglycerol O-acyltransferase 2: Dgat2 (101828109); 2-acylglycerol O-acyltransferase 3: Mogat3 (101825766).

[UDP-GlcNAc biosynthesis, eukaryotes, Fru-6P => UDP-GlcNAc (module M00892, complete in this genome)]
(1) D-Fructose 6-phosphate <=> D-Glucosamine 6-phosphate. L-Glutamine + D-Fructose 6-phosphate <=> L-Glutamate + D-Glucosamine 6-phosphate (R00768, EC 2.6.1.16). Catalysed by glutamine---fructose-6-phosphate transaminase (isomerizing): Gfpt1 (101827140), Gfpt2 (101832975).
(2) D-Glucosamine 6-phosphate <=> N-Acetyl-D-glucosamine 6-phosphate. Acetyl-CoA + D-Glucosamine 6-phosphate <=> CoA + N-Acetyl-D-glucosamine 6-phosphate (R02058, EC 2.3.1.4). Catalysed by glucosamine-phosphate N-acetyltransferase: Gnpnat1 (101832324).
(3) N-Acetyl-D-glucosamine 6-phosphate <=> N-Acetyl-alpha-D-glucosamine 1-phosphate (R08193, EC 5.4.2.3). Catalysed by phosphoacetylglucosamine mutase: Pgm3 (101835765).
(4) N-Acetyl-alpha-D-glucosamine 1-phosphate <=> UDP-N-acetyl-alpha-D-glucosamine. UTP + N-Acetyl-alpha-D-glucosamine 1-phosphate <=> Diphosphate + UDP-N-acetyl-alpha-D-glucosamine (R00416, EC 2.7.7.23). Catalysed by UDP-N-acetylglucosamine/UDP-N-acetylgalactosamine diphosphorylase: Uap1l1 (101826567), Uap1 (101841977).

[Proline metabolism (module M00972, complete in this genome)]
(1) L-Ornithine <=> L-Glutamate 5-semialdehyde. L-Ornithine + 2-Oxoglutarate <=> L-Glutamate 5-semialdehyde + L-Glutamate (R00667, EC 2.6.1.13). Catalysed by ornithine--oxo-acid transaminase: Oat (101835111).
(2) L-Glutamate 5-semialdehyde <=> (S)-1-Pyrroline-5-carboxylate. L-Glutamate 5-semialdehyde <=> (S)-1-Pyrroline-5-carboxylate + H2O (R03314). Non-enzymatic.
(3) (S)-1-Pyrroline-5-carboxylate <=> L-Proline. L-Proline + NAD+ <=> (S)-1-Pyrroline-5-carboxylate + NADH + H+ (R01248, EC 1.5.1.2). Catalysed by pyrroline-5-carboxylate reductase: Pycr2 (101832733), Pycr3 (101834947), Pycr1 (101837782). Alternatively: L-Proline + NADP+ <=> (S)-1-Pyrroline-5-carboxylate + NADPH + H+ (R01251, EC 1.5.1.2). Catalysed by pyrroline-5-carboxylate reductase: Pycr2, Pycr3, Pycr1.
(4) L-Proline <=> (S)-1-Pyrroline-5-carboxylate. L-Proline + Quinone <=> (S)-1-Pyrroline-5-carboxylate + Hydroquinone (R01253, EC 1.5.5.2). Catalysed by proline dehydrogenase: Prodh (101838336).

[GPI-anchor remodeling (module M00983, complete in this genome)]
(1) C22970 <=> C22971. C22970 + H2O <=> C22971 + Hexadecanoic acid (R13398, EC 3.-.-.-). Catalysed by GPI inositol-deacylase: Pgap1 (101844482).
(2) C22971 <=> C22963. C22971 + H2O <=> C22963 + Ethanolamine phosphate (R13399, EC 3.1.-.-). Catalysed by ethanolamine phosphate phosphodiesterase: Mppe1 (106021517).
(3) C22963 <=> C22964. C22963 + H2O <=> C22964 + Unsaturated fatty acid (R13394, EC 3.1.1.-). Catalysed by post-GPI attachment to proteins factor 3: Pgap3 (101842966).
(4) C22964 <=> C22965. C22964 + Stearoyl-CoA <=> C22965 + CoA (R13396, EC 2.3.1.-). Catalysed by post-GPI attachment to proteins factor 2: Pgap2 (101824086).

[Serine biosynthesis, glycerate-3P => serine (module M00020, complete in this genome)]
(1) 3-Phospho-D-glycerate <=> 3-Phosphonooxypyruvate. 3-Phospho-D-glycerate + NAD+ <=> 3-Phosphonooxypyruvate + NADH + H+ (R01513, EC 1.1.1.95). Catalysed by D-3-phosphoglycerate dehydrogenase / 2-oxoglutarate reductase: Phgdh (101835811).
(2) 3-Phosphonooxypyruvate <=> O-Phospho-L-serine. O-Phospho-L-serine + 2-Oxoglutarate <=> 3-Phosphonooxypyruvate + L-Glutamate (R04173, EC 2.6.1.52). Catalysed by phosphoserine aminotransferase: Psat1 (101836566).
(3) O-Phospho-L-serine <=> L-Serine. O-Phospho-L-serine + H2O <=> L-Serine + Orthophosphate (R00582, EC 3.1.3.3). Catalysed by phosphoserine phosphatase: Psph (101835185).

[GABA (gamma-Aminobutyrate) shunt (module M00027, complete in this genome)]
(1) L-Glutamate <=> 4-Aminobutanoate. L-Glutamate <=> 4-Aminobutanoate + CO2 (R00261, EC 4.1.1.15). Catalysed by glutamate decarboxylase: Gad2 (101835971), Gad1 (101841851).
(2) 4-Aminobutanoate <=> Succinate semialdehyde. 4-Aminobutanoate + 2-Oxoglutarate <=> Succinate semialdehyde + L-Glutamate (R01648, EC 2.6.1.19). Catalysed by 4-aminobutyrate aminotransferase / (S)-3-amino-2-methylpropionate transaminase: Abat (101822430).
(3) Succinate semialdehyde <=> Succinate. Succinate semialdehyde + NAD+ + H2O <=> Succinate + NADH + H+ (R00713, EC 1.2.1.24). Catalysed by succinate-semialdehyde dehydrogenase: Aldh5a1 (101826237).

[C10-C20 isoprenoid biosynthesis, non-plant eukaryotes (module M00367, complete in this genome)]
(1) Dimethylallyl diphosphate + Isopentenyl diphosphate <=> Geranyl diphosphate. Dimethylallyl diphosphate + Isopentenyl diphosphate <=> Diphosphate + Geranyl diphosphate (R01658, EC 2.5.1.1). Catalysed by farnesyl diphosphate synthase: Fdps (101824011); geranylgeranyl diphosphate synthase, type III: Ggps1 (110341194), 121140465.
(2) Geranyl diphosphate + Isopentenyl diphosphate <=> trans,trans-Farnesyl diphosphate. Geranyl diphosphate + Isopentenyl diphosphate <=> Diphosphate + trans,trans-Farnesyl diphosphate (R02003, EC 2.5.1.10). Catalysed by farnesyl diphosphate synthase: Fdps; geranylgeranyl diphosphate synthase, type III: Ggps1, 121140465.
(3) trans,trans-Farnesyl diphosphate + Isopentenyl diphosphate <=> Geranylgeranyl diphosphate. trans,trans-Farnesyl diphosphate + Isopentenyl diphosphate <=> Diphosphate + Geranylgeranyl diphosphate (R02061, EC 2.5.1.29). Catalysed by geranylgeranyl diphosphate synthase, type III: Ggps1, 121140465.

[Inositol phosphate metabolism, Ins(1,3,4)P3 => phytate (module M00132, complete in this genome)]
(1) 1D-myo-Inositol 1,3,4-trisphosphate <=> 1D-myo-Inositol 1,3,4,6-tetrakisphosphate. ATP + 1D-myo-Inositol 1,3,4-trisphosphate <=> ADP + 1D-myo-Inositol 1,3,4,6-tetrakisphosphate (R03429, EC 2.7.1.159). Catalysed by inositol-1,3,4-trisphosphate 5/6-kinase / inositol-tetrakisphosphate 1-kinase: Itpk1 (101823265).
(2) 1D-myo-Inositol 1,3,4,6-tetrakisphosphate <=> 1D-myo-Inositol 1,3,4,5,6-pentakisphosphate. ATP + 1D-myo-Inositol 1,3,4,6-tetrakisphosphate <=> ADP + 1D-myo-Inositol 1,3,4,5,6-pentakisphosphate (R03478, EC 2.7.1.140). Catalysed by inositol-polyphosphate multikinase: Ipmk (101827920).
(3) 1D-myo-Inositol 1,3,4,5,6-pentakisphosphate <=> Phytic acid. Phytic acid + ADP <=> 1D-myo-Inositol 1,3,4,5,6-pentakisphosphate + ATP (R05202, EC 2.7.1.158). Catalysed by inositol-pentakisphosphate 2-kinase: Ippk (101834689).

[Glycosaminoglycan biosynthesis, chondroitin sulfate backbone (module M00058, complete in this genome)]
(1) (Gal)2 (GlcA)1 (Xyl)1 (Ser)1 <=> (Gal)2 (GalNAc)1 (GlcA)1 (Xyl)1 (Ser)1. UDP-N-acetyl-D-galactosamine + G00157 <=> UDP + G00158 (R05929, EC 2.4.1.174). Catalysed by chondroitin sulfate N-acetylgalactosaminyltransferase 1/2: Csgalnact2 (101825715), Csgalnact1 (101840817).
(2) (Gal)2 (GalNAc)1 (GlcA)1 (Xyl)1 (Ser)1 <=> (Gal)2 (GalNAc)1 (GlcA)2 (Xyl)1 (Ser)1. UDP-D-glucuronate + G00158 <=> UDP + G00159 (R05931, EC 2.4.1.226). Catalysed by chondroitin polymerizing factor: Chpf (101836017); chondroitin polymerizing factor 2: Chpf2 (101833564); chondroitin sulfate synthase: Chsy1 (101827367), Chsy3 (101840633).
(3) (Gal)2 (GalNAc)1 (GlcA)2 (Xyl)1 (Ser)1 <=> (Gal)2 (GalNAc)2 (GlcA)2 (Xyl)1 (Ser)1. UDP-N-acetyl-D-galactosamine + G00159 <=> UDP + G00160 (R05932, EC 2.4.1.175). Catalysed by chondroitin polymerizing factor: Chpf; chondroitin sulfate synthase: Chsy1, Chsy3.

[Glycosaminoglycan biosynthesis, heparan sulfate backbone (module M00059, complete in this genome)]
(1) (Gal)2 (GlcA)1 (Xyl)1 (Ser)1 <=> (Gal)2 (GlcA)1 (GlcNAc)1 (Xyl)1 (Ser)1. UDP-N-acetyl-D-glucosamine + G00157 <=> UDP + G00162 (R05930, EC 2.4.1.223). Catalysed by alpha-1,4-N-acetylglucosaminyltransferase EXTL2: Extl2 (101830709); alpha-1,4-N-acetylglucosaminyltransferase EXTL3: Extl3 (101832900).
(2) (Gal)2 (GlcA)1 (GlcNAc)1 (Xyl)1 (Ser)1 <=> (Gal)2 (GlcA)2 (GlcNAc)1 (Xyl)1 (Ser)1. UDP-D-glucuronate + G00162 <=> UDP + G00163 (R05935, EC 2.4.1.225). Catalysed by glucuronyl/N-acetylglucosaminyl transferase EXT1: Ext1 (101826524); glucuronyl/N-acetylglucosaminyl transferase EXT2: Ext2 (101842118).
(3) (Gal)2 (GlcA)2 (GlcNAc)1 (Xyl)1 (Ser)1 <=> (Gal)2 (GlcA)2 (GlcNAc)2 (Xyl)1 (Ser)1. UDP-N-acetyl-D-glucosamine + G00163 <=> UDP + G00164 (R05936, EC 2.4.1.224). Catalysed by alpha-1,4-N-acetylglucosaminyltransferase EXTL1: Extl1 (101833528); alpha-1,4-N-acetylglucosaminyltransferase EXTL3: Extl3.

[Creatine pathway (module M00047, complete in this genome)]
(1) L-Arginine <=> Guanidinoacetate. L-Arginine + Glycine <=> L-Ornithine + Guanidinoacetate (R00565, EC 2.1.4.1). Catalysed by glycine amidinotransferase: Gatm (101822558).
(2) Guanidinoacetate <=> Creatine. S-Adenosyl-L-methionine + Guanidinoacetate <=> S-Adenosyl-L-homocysteine + Creatine (R01883, EC 2.1.1.2). Catalysed by guanidinoacetate N-methyltransferase: Gamt (101833877).
(3) Creatine <=> Phosphocreatine. ATP + Creatine <=> ADP + Phosphocreatine (R01881, EC 2.7.3.2). Catalysed by creatine kinase: Ckmt2 (101829397), Ckb (101829595), Ckmt1a (101839809); creatine kinase M-type: Ckm (101836331).
(4) Phosphocreatine <=> Creatinine. Phosphocreatine <=> Creatinine + Orthophosphate (R07420). Non-enzymatic.

[Conjugated bile acid biosynthesis, cholate => taurocholate/glycocholate (module M00106, complete in this genome)]
(1) Cholic acid <=> Choloyl-CoA. ATP + Cholic acid + CoA <=> AMP + Diphosphate + Choloyl-CoA (R02794, EC 6.2.1.7). Catalysed by solute carrier family 27 (fatty acid transporter), member 5: Slc27a5 (101824762).
(2) Choloyl-CoA <=> Taurocholate. Choloyl-CoA + Taurine <=> CoA + Taurocholate (R03720, EC 2.3.1.65). Catalysed by bile acid-CoA:amino acid N-acyltransferase: 101835789, 101836051.
(3) From the product of step 1: Choloyl-CoA <=> Glycocholate. Choloyl-CoA + Glycine <=> CoA + Glycocholate (R03718, EC 2.3.1.65). Catalysed by bile acid-CoA:amino acid N-acyltransferase: 101835789, 101836051.

[Proline biosynthesis, glutamate => proline (module M00015, complete in this genome)]
(1) L-Glutamate <=> L-Glutamyl 5-phosphate. ATP + L-Glutamate <=> ADP + L-Glutamyl 5-phosphate (R00239, EC 2.7.2.11). Catalysed by delta-1-pyrroline-5-carboxylate synthetase: Aldh18a1 (101828502).
(2) L-Glutamyl 5-phosphate <=> L-Glutamate 5-semialdehyde. L-Glutamate 5-semialdehyde + Orthophosphate + NADP+ <=> L-Glutamyl 5-phosphate + NADPH + H+ (R03313, EC 1.2.1.41). Catalysed by delta-1-pyrroline-5-carboxylate synthetase: Aldh18a1.
(3) L-Glutamate 5-semialdehyde <=> (S)-1-Pyrroline-5-carboxylate. L-Glutamate 5-semialdehyde <=> (S)-1-Pyrroline-5-carboxylate + H2O (R03314). Non-enzymatic.
(4) (S)-1-Pyrroline-5-carboxylate <=> L-Proline. Reaction R01251 (Pycr2, Pycr3, Pycr1), as in step 3 of module M00972.

[Acylglycerol degradation (module M00098, complete in this genome)]
(1) Triacylglycerol <=> 1,2-Diacyl-sn-glycerol. Triacylglycerol + H2O <=> 1,2-Diacyl-sn-glycerol + Fatty acid (R02250, EC 3.1.1.3). Catalysed by bile salt-stimulated lipase: Cel (101833367); patatin-like phospholipase domain-containing protein 3: Pnpla3 (101824852); pancreatic triacylglycerol lipase: 101830117, 101835036; pancreatic lipase-related protein 1: Pnliprp1 (101835290); pancreatic lipase-related protein 2: 101830389; gastric triacylglycerol lipase: 101823691; patatin-like phospholipase domain-containing protein 2: Pnpla2 (101835287); hepatic triacylglycerol lipase: Lipc (101831319); endothelial lipase: Lipg (101842081).
(2) 1,2-Diacyl-sn-glycerol <=> 1-Acylglycerol. 1,2-Diacyl-sn-glycerol + H2O <=> 1-Acylglycerol + Fatty acid (R02687, EC 3.1.1.3). Catalysed by bile salt-stimulated lipase: Cel; patatin-like phospholipase domain-containing protein 3: Pnpla3; pancreatic triacylglycerol lipase: 101830117, 101835036; pancreatic lipase-related protein 1: Pnliprp1; pancreatic lipase-related protein 2: 101830389; gastric triacylglycerol lipase: 101823691; patatin-like phospholipase domain-containing protein 2: Pnpla2; hepatic triacylglycerol lipase: Lipc; endothelial lipase: Lipg.
(3) 1-Acylglycerol <=> Glycerol. 1-Acylglycerol + H2O <=> Glycerol + Fatty acid (R01351, EC 3.1.1.23). Catalysed by acylglycerol lipase: Mgll (101834094); abhydrolase domain-containing protein 16A: Abhd16a (101825027).

[Propanoyl-CoA metabolism, propanoyl-CoA => succinyl-CoA (module M00741, complete in this genome)]
(1) Propanoyl-CoA <=> (S)-Methylmalonyl-CoA. ATP + Propanoyl-CoA + HCO3- <=> ADP + Orthophosphate + (S)-Methylmalonyl-CoA (R01859, EC 6.4.1.3). Catalysed by propionyl-CoA carboxylase alpha subunit: Pcca (101823310); propionyl-CoA carboxylase beta subunit: Pccb (101827757).
(2) (S)-Methylmalonyl-CoA <=> (R)-Methylmalonyl-CoA. (R)-Methylmalonyl-CoA <=> (S)-Methylmalonyl-CoA (R02765, EC 5.1.99.1). Catalysed by methylmalonyl-CoA/ethylmalonyl-CoA epimerase: Mcee (101823504).
(3) (R)-Methylmalonyl-CoA <=> Succinyl-CoA (R00833, EC 5.4.99.2). Catalysed by methylmalonyl-CoA mutase: Mmut (101831488).

[Betaine biosynthesis, choline => betaine (module M00555, complete in this genome)]
(1) Choline <=> Betaine aldehyde. Choline + Acceptor <=> Betaine aldehyde + Reduced acceptor (R01025, EC 1.1.99.1). Catalysed by choline dehydrogenase: Chdh (101838507).
(2) Betaine aldehyde <=> Betaine. Betaine aldehyde + NAD+ + H2O <=> Betaine + NADH + 2 H+ (R02565, EC 1.2.1.8). Catalysed by aldehyde dehydrogenase family 7 member A1: Aldh7a1. Alternatively: Betaine aldehyde + NADP+ + H2O <=> Betaine + NADPH + 2 H+ (R02566, EC 1.2.1.8). Catalysed by aldehyde dehydrogenase family 7 member A1: Aldh7a1.

[Glycosphingolipid biosynthesis, ganglio series, LacCer => GT3 (module M00069, complete in this genome)]
(1) Lactosylceramide <=> GM3. CMP-N-acetylneuraminate + Lactosylceramide <=> CMP + GM3 (R05937, EC 2.4.3.9). Catalysed by lactosylceramide alpha-2,3-sialyltransferase (sialyltransferase 9): St3gal5 (101843771).
(2) GM3 <=> GD3. CMP-N-acetylneuraminate + GM3 <=> CMP + GD3 (R05940, EC 2.4.3.8). Catalysed by alpha-N-acetylneuraminate alpha-2,8-sialyltransferase (sialyltransferase 8A): St8sia1 (101833067).
(3) GD3 <=> GT3. CMP-N-acetylneuraminate + GD3 <=> CMP + GT3 (R05947, EC 2.4.3.8). Catalysed by alpha-N-acetyl-neuraminate alpha-2,8-sialyltransferase (sialyltransferase 8E): St8sia5 (101843689); alpha-N-acetylneuraminate alpha-2,8-sialyltransferase (sialyltransferase 8A): St8sia1.

[Phosphatidylcholine (PC) biosynthesis, choline => PC (module M00090, complete in this genome)]
(1) Choline <=> Choline phosphate. ATP + Choline <=> ADP + Choline phosphate (R01021, EC 2.7.1.32). Catalysed by choline/ethanolamine kinase: Chkb (101838118), Chka (101842385).
(2) Choline phosphate <=> CDP-choline. CTP + Choline phosphate <=> Diphosphate + CDP-choline (R01890, EC 2.7.7.15). Catalysed by choline-phosphate cytidylyltransferase: Pcyt1a (101834009), Pcyt1b (101837621).
(3) CDP-choline <=> Phosphatidylcholine. CDP-choline + 1,2-Diacyl-sn-glycerol <=> CMP + Phosphatidylcholine (R01321, EC 2.7.8.2). Catalysed by diacylglycerol cholinephosphotransferase: Chpt1 (101825041); choline/ethanolamine phosphotransferase: Cept1 (101844400).

[Phosphatidylcholine (PC) biosynthesis, PE => PC (module M00091, complete in this genome)]
(1) Phosphatidylethanolamine <=> Phosphatidyl-N-methylethanolamine. S-Adenosyl-L-methionine + Phosphatidylethanolamine <=> S-Adenosyl-L-homocysteine + Phosphatidyl-N-methylethanolamine (R02056, EC 2.1.1.17). Catalysed by phosphatidylethanolamine/phosphatidyl-N-methylethanolamine N-methyltransferase: Pemt (101844362).
(2) Phosphatidyl-N-methylethanolamine <=> Phosphatidyl-N-dimethylethanolamine. S-Adenosyl-L-methionine + Phosphatidyl-N-methylethanolamine <=> S-Adenosyl-L-homocysteine + Phosphatidyl-N-dimethylethanolamine (R03424, EC 2.1.1.71). Catalysed by phosphatidylethanolamine/phosphatidyl-N-methylethanolamine N-methyltransferase: Pemt.
(3) Phosphatidyl-N-dimethylethanolamine <=> Phosphatidylcholine. S-Adenosyl-L-methionine + Phosphatidyl-N-dimethylethanolamine <=> S-Adenosyl-L-homocysteine + Phosphatidylcholine (R01320, EC 2.1.1.71). Catalysed by phosphatidylethanolamine/phosphatidyl-N-methylethanolamine N-methyltransferase: Pemt.

[Phosphatidylethanolamine (PE) biosynthesis, ethanolamine => PE (module M00092, complete in this genome)]
(1) Ethanolamine <=> Ethanolamine phosphate. ATP + Ethanolamine <=> ADP + Ethanolamine phosphate (R01468, EC 2.7.1.82). Catalysed by ethanolamine kinase: Etnk1 (101834981), Etnk2 (101842792); choline/ethanolamine kinase: Chkb, Chka.
(2) Ethanolamine phosphate <=> CDP-ethanolamine. CTP + Ethanolamine phosphate <=> Diphosphate + CDP-ethanolamine (R02038, EC 2.7.7.14). Catalysed by ethanolamine-phosphate cytidylyltransferase: Pcyt2 (101837588).
(3) CDP-ethanolamine <=> Phosphatidylethanolamine. CDP-ethanolamine + 1,2-Diacyl-sn-glycerol <=> CMP + Phosphatidylethanolamine (R02057, EC 2.7.8.1). Catalysed by ethanolaminephosphotransferase: Selenoi (101837156); choline/ethanolamine phosphotransferase: Cept1.

[Glycogen biosynthesis, glucose-1P => glycogen/starch (module M00854, complete in this genome)]
(1) D-Glucose 1-phosphate <=> UDP-glucose. Reaction R00289 (Ugp2), as in step 1 of module M00129.
(2) UDP-glucose <=> Amylose. UDP-glucose + Amylose <=> UDP + Amylose (R00292, EC 2.4.1.11). Catalysed by glycogen synthase: Gys2 (101832797), Gys1 (101843807); glycogenin: Gyg1 (101844141), 121142844.
(3) From the substrate of step 1: D-Glucose 1-phosphate <=> ADP-glucose. Reaction R00948. No gene is listed for this step.
(4) ADP-glucose <=> Amylose. Reaction R02421. No gene is listed for this step.
(5) Amylose <=> Starch (R02110, EC 2.4.1.18). Catalysed by 1,4-alpha-glucan branching enzyme: Gbe1 (101840405).

[Lipoic acid biosynthesis, animals and bacteria, octanoyl-ACP => dihydrolipoyl-H => dihydrolipoyl-E2 (module M00883, complete in this genome)]
(1) Octanoyl-[acp] <=> [Glycine cleavage system H]-N6-octanoyl-L-lysine. Octanoyl-[acp] + Glycine cleavage system H <=> [Glycine cleavage system H]-N6-octanoyl-L-lysine + Acyl-carrier protein (R12428, EC 2.3.1.181). Catalysed by lipoyl(octanoyl) transferase 2: Lipt2 (101833253).
